One subsystem of Path2Models BMID000000140916, a genome-scale metabolic model of Pyrococcus kodakaraensis (strain ATCC BAA-918 / JCM 12380 / KOD1): 3 reactions and 4 genes.
The model assigns no subsystems; reactions are grouped by the KEGG pathway of their KEGG reaction, so a group may be only a fragment of its pathway. Arrows are two-way because the pipeline did not curate directions.

reaction | equation | compartment | EC | gene rule | PMID
R05976_c | Dolichyl diphosphate + MNXM9288 ⇌ Protein asparagine + MNXM9308 | intracellular | 2.4.99.18 | TK_RS04010 [TK0810] or TK_RS08590 [TK1718] | -
UDP-N-acetyl-D-glucosamine:dolichyl-phosphate N-acetyl-D-glucosamine phosphotransferase | UDP-N-acetyl-alpha-D-glucosamine(2-) + Dolichyl phosphate ⇌ UMP(2-) + N-Acetyl-D-glucosaminyldiphosphodolichol | intracellular | 2.7.8.15 | TK_RS11340 [TK2254] | -
GDPmannose:dolichyl-phosphate O-beta-D-mannosyltransferase | H(+) + GDP-alpha-D-mannose + Dolichyl phosphate ⇌ Dolichyl phosphate D-mannose + GDP(2-) | intracellular | 2.4.1.83 | TK_RS09565 [TK1909] | -

Subsystem: N-Glycan biosynthesis